# Cardiolipin Biosynthesis CL(i-13:0/i-21:0/i-22:0/i-24:0) (SMP0060147, PW061095)

Organism: Homo sapiens
Category: Disease

## Summary
Cardiolipin (CL) is an important component of the inner mitochondrial membrane where it constitutes about 20% of the total lipid composition. It is essential for the optimal function of numerous enzymes that are involved in mitochondrial energy metabolism. (Wikipedia) Cardiolipin biosynthesis occurs mainly in the mitochondria, but there also exists an alternative synthesis route for CDP-diacylglycerol that takes place in the endoplasmic reticulum. This second route may supplement this pathway. All membrane-localized enzymes are coloured dark green in the image. First, dihydroxyacetone phosphate (or glycerone phosphate) from glycolysis is used by the cytosolic enzyme glycerol-3-phosphate dehydrogenase [NAD(+)] to synthesize sn-glycerol 3-phosphate. Second, the mitochondrial outer membrane enzyme glycerol-3-phosphate acyltransferase esterifies an acyl-group to the sn-1 position of sn-glycerol 3-phosphate to form 1-acyl-sn-glycerol 3-phosphate (lysophosphatidic acid or LPA). Third, the enzyme 1-acyl-sn-glycerol-3-phosphate acyltransferase converts LPA into phosphatidic acid (PA or 1,2-diacyl-sn-glycerol 3-phosphate) by esterifying an acyl-group to the sn-2 position of the glycerol backbone. PA is then transferred to the inner mitochondrial membrane to continue cardiolipin synthesis. Fourth, magnesium-dependent phosphatidate cytidylyltransferase catalyzes the conversion of PA into CDP-diacylglycerol. Fifth, CDP-diacylglycerol--glycerol-3-phosphate 3-phosphatidyltransferase synthesizes phosphatidylglycerophosphate (PGP). Sixth, phosphatidylglycerophosphatase and protein-tyrosine phosphatase dephosphorylates PGP to form phosphatidylglycerol (PG). Last, cardiolipin synthase catalyzes the synthesis of cardiolipin by transferring a phosphatidyl group from a second CDP-diacylglycerol to PG. It requires a divalent metal cation cofactor. Newly synthesized cardiolipins undergo remodeling, a process carried out by the enzyme tafazzin. A mutated tafazzin gene disrupts this post-synthetic remodeling and causes Barth syndrome (BTHS), an X-linked human disease (PMID: 16973164). BTHS patients seem to lack acyl specificity and consequently, many potential cardiolipin species can exist (PMID: 16226238).

## Proteins
Phosphatidate cytidylyltransferase 2 (CDS2, O95674); Cardiolipin synthase (CRLS1, Q9UJA2); CDP-diacylglycerol--glycerol-3-phosphate 3-phosphatidyltransferase, mitochondrial (PGS1, Q32NB8); Glycerol-3-phosphate acyltransferase 1, mitochondrial (GPAM, Q9HCL2); Glycerol-3-phosphate dehydrogenase [NAD(+)], cytoplasmic (GPD1, P21695); Phosphatidylglycerophosphatase and protein-tyrosine phosphatase 1 (PTPMT1, Q8WUK0); 1-acyl-sn-glycerol-3-phosphate acyltransferase epsilon (AGPAT5, Q9NUQ2)

## Metabolites
CDP-DG(i-13:0/i-21:0); CDP-DG(i-22:0/i-24:0); CL(i-13:0/i-21:0/i-22:0/i-24:0); Coenzyme A; Cytidine monophosphate; Cytidine triphosphate; Dihydroxyacetone phosphate; Glycerol 3-phosphate; Hydrogen Ion; Isoheneicosanoyl-CoA; Isotridecanoyl-CoA; LPA(i-13:0/0:0); NAD; NADH; PA(i-13:0/i-21:0); PG(i-13:0/i-21:0); PGP(i-13:0/i-21:0); Phosphate; Pyrophosphate; Water

## Reactions
1. NADH + Dihydroxyacetone phosphate + Hydrogen Ion => NAD + Glycerol 3-phosphate; enzyme: Glycerol-3-phosphate dehydrogenase [NAD(+)], cytoplasmic (GPD1)
2. Isotridecanoyl-CoA + Glycerol 3-phosphate => Coenzyme A + LPA(i-13:0/0:0); enzyme: Glycerol-3-phosphate acyltransferase 1, mitochondrial (GPAM)
3. LPA(i-13:0/0:0) + Isoheneicosanoyl-CoA => Coenzyme A + PA(i-13:0/i-21:0); enzyme: 1-acyl-sn-glycerol-3-phosphate acyltransferase epsilon (AGPAT5)
4. Cytidine triphosphate + PA(i-13:0/i-21:0) => CDP-DG(i-13:0/i-21:0) + Pyrophosphate; enzyme: Phosphatidate cytidylyltransferase 2 (CDS2); EC 2.7.7.41
5. CDP-DG(i-13:0/i-21:0) + Glycerol 3-phosphate => Cytidine monophosphate + PGP(i-13:0/i-21:0); enzyme: CDP-diacylglycerol--glycerol-3-phosphate 3-phosphatidyltransferase, mitochondrial (PGS1); EC 2.7.8.5
6. PGP(i-13:0/i-21:0) + Water => PG(i-13:0/i-21:0) + Phosphate; enzyme: Phosphatidylglycerophosphatase and protein-tyrosine phosphatase 1 (PTPMT1)
7. PG(i-13:0/i-21:0) + CDP-DG(i-22:0/i-24:0) => Cytidine monophosphate + CL(i-13:0/i-21:0/i-22:0/i-24:0); enzyme: Cardiolipin synthase (CRLS1)

## Linked pathways
Glycolysis via Dihydroxyacetone phosphate

## References
PMID 16678169, PMID 21173190, PMID 22409430, PMID 18238778, PMID 16460752, PMID 24549054, PMID 7772607, PMID 14702039, PMID 17974005